One subsystem of AGORA2 Mobiluncus curtisii ATCC 43063, a genome-scale metabolic model of Mobiluncus curtisii ATCC 43063, version 2.01: 6 reactions and 4 genes.
Reactions are grouped by the subsystem they have in other AGORA2 strains.

- Acetyl-CoA + L-glutamate → N-acetyl-L-glutamate(2-) + CoA + H+ in the cytoplasm. N-acetylglutamate synthase (EC 2.3.1.1), encoded by 548479.6.26_19.peg.
- N(2)-acetyl-L-ornithine + H2O ⇌ Acetate + Ornithine in the cytoplasm. Acetylornithine deacetylase, reversible (EC 3.5.1.14, 3.5.1.16), encoded by 548479.6.24_8.peg.
- Carbamoyl phosphate + Ornithine ⇌ L-citrulline + H+ + phosphate in the cytoplasm. ornithine carbamoyltransferase (EC 2.1.3.3), encoded by 548479.6.1829_21.peg.
- H+ + Ornithine → CO2 + Putrescine in the cytoplasm. Ornithine Decarboxylase (EC 4.1.1.17), no gene assigned.
- 2-acetamido-5-oxopentanoate + NADP+ + phosphate ⇌ N-acetyl-L-gamma-glutamyl phosphate(3-) + H+ + NADPH in the cytoplasm. N-acetyl-g-glutamyl-phosphate reductase (EC 1.2.1.38), encoded by 548479.6.25_5.peg.
- L-Glutamate 5-semialdehyde → 1-Pyrroline-5-carboxylate + H2O + H+ in the cytoplasm. L-Glutamate 5-Semialdehyde Dehydratase (Spontaneous), no gene assigned.

Genes: 548479.6.26_19.peg, 548479.6.24_8.peg, 548479.6.25_5.peg, 548479.6.1829_21.peg

Subsystem: Urea cycle